Transport [c, lp] in Saccharomyces cerevisiae S288C
Subsystem of Model Exported from COBRA Toolbox (hongzhonglu/yeast_GEM_multi_omics_analysis), a genome-scale metabolic model of Saccharomyces cerevisiae S288C. It holds 34 reactions.

- ergosterol (s_0666) <=> ergosterol (s_0669) in the cytoplasm. ergosterol transport, no gene assigned.
- H+ (s_0794) <=> H+ (s_0798) in the cytoplasm. H+ diffusion, no gene assigned.
- CoA (s_0529) <=> CoA (s_0531) in the cytoplasm. coenzyme A: cytoplasm to LP, no gene assigned. MetaNetX ID curated (PR #220)
- palmitate (s_1286) <=> palmitate (s_2846) in the cytoplasm. hexadecanoate (n-C16:0) transport, cytoplasm-lipid particle, no gene assigned.
- palmitoleate (s_1293) <=> palmitoleate (s_2848) in the cytoplasm. hexadecenoate (n-C16:1) transport, cytoplasm-lipid particle, no gene assigned.
- stearate (s_1449) <=> stearate (s_2850) in the cytoplasm. octadecanoate (n-C18:0) transport, cytoplasm-lipid particle, no gene assigned.
- oleate (s_1260) <=> oleate (s_2852) in the cytoplasm. octadecenoate (n-C18:1) transport, cytoplasm-lipid particle, no gene assigned.
- lauroyl-CoA (s_1073) <=> lauroyl-CoA (s_2843) in the cytoplasm. lauroyl-CoA transport, cytoplasm-lipid particle, no gene assigned.
- myristoyl-CoA (s_1176) <=> myristoyl-CoA (s_2845) in the cytoplasm. myristoyl-CoA transport, cytoplasm-lipid particle, no gene assigned.
- palmitoyl-CoA (s_1302) <=> palmitoyl-CoA (s_2847) in the cytoplasm. palmitoyl-CoA transport, cytoplasm-lipid particle, no gene assigned.
- palmitoleoyl-CoA(4-) (s_2877) <=> palmitoleoyl-CoA(4-) (s_2849) in the cytoplasm. palmitoleoyl-CoA transport, cytoplasm-lipid particle, no gene assigned.
- stearoyl-CoA (s_1454) <=> stearoyl-CoA (s_2851) in the cytoplasm. stearoyl-CoA transport, cytoplasm-lipid particle, no gene assigned.
- oleoyl-CoA (s_1262) <=> oleoyl-CoA (s_2853) in the cytoplasm. oleoyl-CoA transport, cytoplasm-lipid particle, no gene assigned.
- glycerol 3-phosphate (s_0767) <=> glycerol 3-phosphate (s_0769) in the cytoplasm. glycerol 3-phosphate transport, cytoplasm-lipid particle, no gene assigned.
- dihydroxyacetone phosphate (s_0629) <=> dihydroxyacetone phosphate (s_0631) in the cytoplasm. dihydroxyacetone phosphate transport, cytoplasm-lipid particle, no gene assigned.
- NADPH (s_1212) <=> NADPH (s_2952) in the cytoplasm. NADPH transport, cytoplasm-lipid particle, no gene assigned.
- NADP(+) (s_1207) <=> NADP(+) (s_2953) in the cytoplasm. NADP(+) transport, cytoplasm-lipid particle, no gene assigned.
- ATP (s_0434) <=> ATP (s_2840) in the cytoplasm. ATP transport, cytoplasm-lipid particle, no gene assigned.
- AMP (s_0423) <=> AMP (s_2842) in the cytoplasm. AMP transport, cytoplasm-lipid particle, no gene assigned.
- diphosphate (s_0633) <=> diphosphate (s_0635) in the cytoplasm. diphosphate transport, cytoplasm-lipid particle, no gene assigned.
- diglyceride (1-16:0, 2-16:1) (s_3497) <=> diglyceride (1-16:0, 2-16:1) (s_3043) in the cytoplasm. diglyceride (1-16:0, 2-16:1) transport, cytoplasm-lipid particle, no gene assigned.
- diglyceride (1-16:1, 2-16:1) (s_3500) <=> diglyceride (1-16:1, 2-16:1) (s_3047) in the cytoplasm. diglyceride (1-16:1, 2-16:1) transport, cytoplasm-lipid particle, no gene assigned.
- diglyceride (1-18:0, 2-16:1) (s_3502) <=> diglyceride (1-18:0, 2-16:1) (s_3051) in the cytoplasm. diglyceride (1-18:0, 2-16:1) transport, cytoplasm-lipid particle, no gene assigned.
- diglyceride (1-18:1, 2-16:1) (s_3504) <=> diglyceride (1-18:1, 2-16:1) (s_3055) in the cytoplasm. diglyceride (1-18:1, 2-16:1) transport, cytoplasm-lipid particle, no gene assigned.
- diglyceride (1-16:0, 2-18:1) (s_3506) <=> diglyceride (1-16:0, 2-18:1) (s_3045) in the cytoplasm. diglyceride (1-16:0, 2-18:1) transport, cytoplasm-lipid particle, no gene assigned.
- diglyceride (1-16:1, 2-18:1) (s_3508) <=> diglyceride (1-16:1, 2-18:1) (s_3049) in the cytoplasm. diglyceride (1-16:1, 2-18:1) transport, cytoplasm-lipid particle, no gene assigned.
- diglyceride (1-18:0, 2-18:1) (s_3510) <=> diglyceride (1-18:0, 2-18:1) (s_3053) in the cytoplasm. diglyceride (1-18:0, 2-18:1) transport, cytoplasm-lipid particle, no gene assigned.
- diglyceride (1-18:1, 2-18:1) (s_3512) <=> diglyceride (1-18:1, 2-18:1) (s_3057) in the cytoplasm. diglyceride (1-18:1, 2-18:1) transport, cytoplasm-lipid particle, no gene assigned.
- H2O (s_0803) <=> H2O (s_3657) in the cytoplasm. H2O transport, cytoplasm-lipid particle, no gene assigned.
- glycerol (s_3684) <=> glycerol (s_0765) in the cytoplasm. glycerol transport, lipid particle-cytoplasm, no gene assigned.
- docosanoyl-CoA (s_2872) <=> docosanoyl-CoA (s_2880) in the cytoplasm. docosanoyl-CoA transport, lipid particle-cytoplasm, no gene assigned.
- tetracosanoyl-CoA (s_2874) <=> tetracosanoyl-CoA (s_1479) in the cytoplasm. tetracosanoyl-CoA transport, lipid particle-cytoplasm, no gene assigned.
- hexacosanoyl-CoA (s_2876) <=> hexacosanoyl-CoA (s_0816) in the cytoplasm. hexacosanoyl-CoA transport, lipid particle-cytoplasm, no gene assigned.
- farnesyl diphosphate (s_0190) <=> farnesyl diphosphate (s_0692) in the cytoplasm. farnesyl diphosphate transport, no gene assigned.